Model Exported from COBRA Toolbox (jensenlab/BacterAI): Valine, leucine and isoleucine degradation
Organism: an organism or community that the file does not name
3 reactions and 1 gene.
The model file names no subsystems; reactions are grouped by the subsystem or pathway that their identifiers have in BiGG, VMH, KEGG or MetaCyc, so a group may be only a fragment of its pathway.

reaction | equation | compartment | EC | gene rule | PMID
R01090: L-Leucine:2-oxoglutarate aminotransferase | L-Glutamate + 4-Methyl-2-oxopentanoate <-> 2-Oxoglutarate + L-Leucine | cytosol | 2.6.1.42 | DK181_RS06665 | -
R01214: L-Valine:2-oxoglutarate aminotransferase | L-Glutamate + 3-Methyl-2-oxobutanoate <-> 2-Oxoglutarate + L-Valine | cytosol | 2.6.1.42 | DK181_RS06665 | -
R02199: L-Isoleucine:2-oxoglutarate aminotransferase | L-Glutamate + (S)-3-Methyl-2-oxopentanoate <-> 2-Oxoglutarate + L-Isoleucine | cytosol | 2.6.1.42 | DK181_RS06665 | -